Citric Acid Cycle in Catonella morbi ATCC 51271
Subsystem of EMBL GEMs Catonella morbi ATCC 51271, a genome-scale metabolic model of Catonella morbi ATCC 51271. It holds 8 reactions and 5 genes.
The model file names no subsystems; reactions are grouped by the subsystem or pathway that their identifiers have in BiGG, VMH, KEGG or MetaCyc, so a group may be only a fragment of its pathway.

- FADH2 + Fumarate => FAD + Succinate in the cytosol. FRD (EC 1.3.5.1), no gene assigned.
- Fumarate + H2O <=> L-Malate in the cytosol. Fumarase (EC 4.2.1.2), encoded by WP_023354432.1.
- L-Malate + NAD+ <=> H+ + NADH + Oxaloacetate in the cytosol. Malate dehydrogenase (EC 1.1.1.37), encoded by WP_023353152.1.
- Acetyl-CoA + H2O + Oxaloacetate => Citrate + CoA + H+ in the cytosol. Citrate synthase (EC 2.3.3.3), encoded by WP_023354362.1.
- Citrate <=> Isocitrate in the cytosol. Aconitase (EC 4.2.1.3), encoded by WP_023355705.1.
- Cis-Aconitate + H2O <=> Isocitrate in the cytosol. Aconitase (half-reaction B, Isocitrate hydro-lyase) (EC 4.2.1.3), encoded by WP_023355705.1.
- Isocitrate + NADP+ <=> 2-Oxoglutarate + CO2 + NADPH in the cytosol. Isocitrate dehydrogenase (NADP) (EC 1.1.1.42), encoded by WP_023353801.1.
- Citrate <=> Cis-Aconitate + H2O in the cytosol. Aconitase (half-reaction A, Citrate hydro-lyase) (EC 4.2.1.3), encoded by WP_023355705.1.

Genes: WP_023355705.1, WP_023354362.1, WP_023354432.1, WP_023353801.1, WP_023353152.1